AGORA2 Salmonella enterica subsp enterica serovar Enteritidis str 642046 4 7: Aminosugar metabolism
Organism: Salmonella enterica subsp enterica serovar Enteritidis str 642046 4 7
19 reactions and 32 genes.

1. N-Acetylneuraminate lyase, EC 4.1.3.3
   N-acetylneuraminate → N-acetyl-D-mannosamine + Pyruvate  (cytosol)
   Genes: (WP_001029665.1 or SEEE4647_RS39130) or (WP_001029665.1 or SEEE4647_RS39130)
   Rhea 23299; KEGG R01811; MetaNetX MNXR95296

2. N-Acetyl-D-Mannosamine Kinase, EC 2.7.1.60
   N-acetyl-D-mannosamine + ATP → N-acetyl-D-mannosamine 6-phosphate(2-) + ADP + H+  (cytosol)
   Genes: WP_000208970.1 or SEEE4647_RS39145
   Rhea 25256; KEGG R02705; MetaNetX MNXR95805

3. N-acetylmannosamine 6-phosphate epimerase, EC 5.1.3.9
   N-acetyl-D-mannosamine 6-phosphate(2-) ⇌ N-acetyl-D-glucosamine 6-phosphate(2-)  (cytosol)
   Genes: SEEE4647_RS39140 or SEEE4647_RS42055 or WP_000054439.1 or WP_000054241.1
   MetaNetX MNXR81674

4. Phosphoacetylglucosamine Mutase, EC 5.4.2.3
   N-acetyl-D-glucosamine 6-phosphate(2-) ⇌ N-Acetyl-D-glucosamine 1-phosphate  (cytosol)
   Genes: SEEE4647_RS28480 or WP_000816454.1
   MetaNetX MNXR95250

5. UDP-N-Acetylglucosamine Diphosphorylase, EC 2.7.7.23
   N-Acetyl-D-glucosamine 1-phosphate + H+ + UTP → Diphosphate + UDP-N-acetyl-alpha-D-glucosamine(2-)  (cytosol)
   Genes: 984219.3.2635_5_4.peg
   MetaNetX MNXR105033

6. UDP-N-acetylglucosamine 2-epimerase, EC 5.1.3.14
   UDP-N-acetyl-alpha-D-glucosamine(2-) ⇌ UDP-N-acetyl-D-mannosamine  (cytosol)
   Genes: SEEE4647_RS25570 or WP_000866685.1
   MetaNetX MNXR55976

7. UDP-N-acetyl-D-mannosamine oxidoreductase, EC 1.1.1.336
   H2O + 2 NAD+ + UDP-N-acetyl-D-mannosamine → 3 H+ + 2 NADH + UDP-N-acetyl-D-mannosaminouronate  (cytosol)
   Genes: WP_000011238.1 or SEEE4647_RS25575
   MetaNetX MNXR55975

8. UDP-N-acetyl-D-glucosamine 2-epimerase (Hydrolysis), EC 3.2.1.183, 5.1.3.14, 5.1.3.7
   H2O + UDP-N-acetyl-alpha-D-glucosamine(2-) ⇌ N-acetyl-D-mannosamine + H+ + UDP  (cytosol)
   Genes: WP_000866685.1 or SEEE4647_RS25570
   KEGG R00414; MetaNetX MNXR105025

9. UDP-N-Acetylglucosamine 4-Epimerase, EC 5.1.3.7
   UDP-N-acetyl-alpha-D-glucosamine(2-) ⇌ UDP-N-acetyl-D-galactosamine(2-)  (cytosol)
   Genes: SEEE4647_RS43540 or (SEEE4647_RS38060 or WP_001265465.1 or SEEE4647_RS43540)
   MetaNetX MNXR55978

10. UDP-N-acetylglucosamine acyltransferase, EC 2.3.1.129
   (R)-3-Hydroxytetradecanoyl-[acyl-carrier protein] + UDP-N-acetyl-alpha-D-glucosamine(2-) ⇌ acyl carrier protein + UDP-3-O-(3-hydroxytetradecanoyl)-N-acetylglucosamine  (cytosol)
   Genes: SEEE4647_RS30435 or WP_000565950.1
   MetaNetX MNXR38095

11. UDP-N-acetylglucosamine 1-carboxyvinyltransferase (EC 2.5.1.7)
   Phosphoenolpyruvate + UDP-N-acetyl-alpha-D-glucosamine(2-) ⇌ phosphate + UDP-N-acetyl-3-O-(1-carboxyvinyl)-D-glucosamine  (cytosol)
   Genes: WP_000357287.1 or SEEE4647_RS39285
   MetaNetX MNXR55980

12. N-Acetylglucosamine-6-Phosphate Deacetylase, EC 3.5.1.25
   N-acetyl-D-glucosamine 6-phosphate(2-) + H2O → Acetate + D-Glucosamine 6-phosphate  (cytosol)
   Genes: SEEE4647_RS41155 or WP_000271186.1
   Rhea 22939; KEGG R02059; MetaNetX MNXR95528

13. Glucosamine-6-Phosphate Deaminase, EC 3.5.99.6
   D-Glucosamine 6-phosphate + H2O → D-Fructose 6-phosphate + Ammonium  (cytosol)
   Genes: WP_001237059.1 or SEEE4647_RS41160
   Rhea 12175; KEGG R00765; MetaNetX MNXR99905

14. Glutamine-Fructose-6-Phosphate Transaminase, EC 2.6.1.16
   D-Fructose 6-phosphate + L-glutamine → D-Glucosamine 6-phosphate + L-glutamate  (cytosol)
   Genes: 984219.3.2233.peg or 984219.3.2634.peg
   MetaNetX MNXR100107

15. Hexosaminidase, EC 3.2.1.52
   N,N-diacetylchitobiose + H2O ⇌ 2 N-acetyl-D-glucosamine  (cytosol)
   Genes: WP_000529340.1
   MetaNetX MNXR5635

16. N-Acetylglucosamine Kinase, EC 2.7.1.59
   N-acetyl-D-glucosamine + ATP → N-acetyl-D-glucosamine 6-phosphate(2-) + ADP + H+  (cytosol)
   Rhea 17420; KEGG R01201; MetaNetX MNXR95249

17. CDPglucose 4,6-hydro-lyase, EC 4.2.1.45
   CDPglucose → CDP-4-dehydro-6-deoxy-D-glucose + H2O  (cytosol)
   Genes: SEEE4647_RS38050 or (SEEE4647_RS43610 or WP_001115195.1)
   MetaNetX MNXR15051

18. UDPglucosamine 4-epimerase
   UDP-glucosamine ⇌ UDP-galactosamine  (cytosol)
   Genes: SEEE4647_RS38060 or SEEE4647_RS43540 or WP_001265465.1

19. Hexokinase (D-Glucosamine:ATP), EC 2.7.1.1, 2.7.1.8
   ATP + D-Glucosamine → ADP + D-Glucosamine 6-phosphate + H+  (cytosol)
   Rhea 10951; KEGG R01961; MetaNetX MNXR100613

Genes: SEEE4647_RS28480, WP_000816454.1, WP_001029665.1, SEEE4647_RS39130, SEEE4647_RS41155, WP_000271186.1, WP_000529340.1, SEEE4647_RS39140, SEEE4647_RS42055, WP_000054439.1, WP_000054241.1, WP_000208970.1, SEEE4647_RS39145, SEEE4647_RS38050, SEEE4647_RS43610, WP_001115195.1, SEEE4647_RS38060, SEEE4647_RS43540, WP_001265465.1, WP_001237059.1, SEEE4647_RS41160, 984219.3.2233.peg, 984219.3.2634.peg, WP_000011238.1, SEEE4647_RS25575, SEEE4647_RS25570, WP_000866685.1, SEEE4647_RS30435, WP_000565950.1, WP_000357287.1, SEEE4647_RS39285, 984219.3.2635_5_4.peg